# Cardiolipin Biosynthesis CL(i-12:0/i-17:0/a-21:0/22:0) (PW473947)

Organism: Homo sapiens
Category: Metabolic

## Description
Cardiolipin (CL) is an important component of the inner mitochondrial membrane where it constitutes about 20% of the total lipid composition. It is essential for the optimal function of numerous enzymes that are involved in mitochondrial energy metabolism (Wikipedia). Cardiolipin biosynthesis occurs mainly in the mitochondria, but there also exists an alternative synthesis route for CDP-diacylglycerol that takes place in the endoplasmic reticulum. This second route may supplement this pathway. All membrane-localized enzymes are coloured dark green in the image. First, dihydroxyacetone phosphate (or glycerone phosphate) from glycolysis is used by the cytosolic enzyme glycerol-3-phosphate dehydrogenase [NAD(+)] to synthesize sn-glycerol 3-phosphate. Second, the mitochondrial outer membrane enzyme glycerol-3-phosphate acyltransferase esterifies an acyl-group to the sn-1 position of sn-glycerol 3-phosphate to form 1-acyl-sn-glycerol 3-phosphate (lysophosphatidic acid or LPA). Third, the enzyme 1-acyl-sn-glycerol-3-phosphate acyltransferase converts LPA into phosphatidic acid (PA or 1,2-diacyl-sn-glycerol 3-phosphate) by esterifying an acyl-group to the sn-2 position of the glycerol backbone. PA is then transferred to the inner mitochondrial membrane to continue cardiolipin synthesis. Fourth, magnesium-dependent phosphatidate cytidylyltransferase catalyzes the conversion of PA into CDP-diacylglycerol. Fifth, CDP-diacylglycerol--glycerol-3-phosphate 3-phosphatidyltransferase synthesizes phosphatidylglycerophosphate (PGP). Sixth, phosphatidylglycerophosphatase and protein-tyrosine phosphatase dephosphorylates PGP to form phosphatidylglycerol (PG). Last, cardiolipin synthase catalyzes the synthesis of cardiolipin by transferring a phosphatidyl group from a second CDP-diacylglycerol to PG. It requires a divalent metal cation cofactor.

## Reactions among these elements
1. Dihydroxyacetone phosphate + NADH => Glycerol 3-phosphate + NAD; enzyme: Glycerol-3-phosphate dehydrogenase [NAD(+)], cytoplasmic (GPD1)
2. Isododecanoyl-CoA + Glycerol 3-phosphate => Coenzyme A + LysoPA(i-12:0/0:0); enzyme: Glycerol-3-phosphate acyltransferase (GPAM)
3. LysoPA(i-12:0/0:0) + Isoheptadecanoyl-CoA => PA(i-12:0/i-17:0) + Coenzyme A; enzyme: 1-Acyl-sn-glycerol-3-phosphate acyltransferase epsilon (AGPAT5)
4. Cytidine triphosphate + PA(i-12:0/i-17:0) => Pyrophosphate + CDP-DG(i-12:0/i-17:0); enzyme: Phosphatidate cytidylyltransferase 2 (CDS2)
5. CDP-DG(i-12:0/i-17:0) + Glycerol 3-phosphate => PGP(i-12:0/i-17:0) + Cytidine monophosphate; enzyme: CDP-diacylglycerol--glycerol-3-phosphate 3-phosphatidyltransferase, mitochondrial (PGS1)

## Proteins
Glycerol-3-phosphate dehydrogenase [NAD(+)], cytoplasmic (GPD1, P21695); 1-Acyl-sn-glycerol-3-phosphate acyltransferase epsilon (AGPAT5, Q9NUQ2); Phosphatidate cytidylyltransferase 2 (CDS2, O95674); CDP-diacylglycerol--glycerol-3-phosphate 3-phosphatidyltransferase, mitochondrial (PGS1, Q32NB8); Phosphatidylglycerophosphatase and protein-tyrosine phosphatase 1 (PTPMT1, Q8WUK0); Cardiolipin synthase (CRLS1, Q9UJA2); Glycerol-3-phosphate acyltransferase

## Genes in the diagram
GPAM

## Metabolites
CDP-DG(i-12:0/i-17:0); Coenzyme A; Cytidine monophosphate; Cytidine triphosphate; Dihydroxyacetone phosphate; Glycerol 3-phosphate; Hydrogen Ion; Isododecanoyl-CoA; Isoheptadecanoyl-CoA; LysoPA(i-12:0/0:0); NAD; NADH; PA(i-12:0/i-17:0); PG(16:0/16:0); PGP(i-12:0/i-17:0); Phosphate; Pyrophosphate; Water

## References
PMID 16678169, PMID 21173190, PMID 22409430, PMID 16460752